1496.2547.PATRIC.KEGGprot.bhi (csbl/cdifficile_diet_interactions): Alanine, aspartate and glutamate metabolism
Organism: an organism or community that the file does not name
20 reactions and 38 genes.
The model file names no subsystems; reactions are grouped by the subsystem or pathway that their identifiers have in BiGG, VMH, KEGG or MetaCyc, so a group may be only a fragment of its pathway.
Gene identifiers with a prefix, such as cdc:CD196_2579, appear to be sequence matches in KEGG and can belong to other species.

- 2-Oxosuccinamate + H2O ⇌ NH3 + Oxaloacetate in the cytosol. 2-Oxosuccinamate amidohydrolase (EC 3.5.1.-, 3.5.1.3), encoded by cdc:CD196_2579 or cdc:CD196_0444.
- 2-Oxoglutaramate + H2O ⇌ NH3 + 2-Oxoglutarate in the cytosol. 2-Oxoglutaramate amidohydrolase (EC 3.5.1.-, 3.5.1.111, 3.5.1.3), encoded by cdc:CD196_2579 or cdc:CD196_0444.
- GABA + 2-Oxoglutarate ⇌ 4-Oxobutanoate + L-Glutamate in the cytosol. Gaba Transaminase (EC 2.6.1.19), encoded by cdf:CD630_21580.
- NADP + 2 L-Glutamate ⇌ NADPH + 2-Oxoglutarate + L-Glutamine + H+ in the cytosol. GOGAT (EC 1.4.1.13), encoded by rev:HUE57_11660 or fva:FV113G1_09890 or phx:KGNDJEFE_01414 or cdc:CD196_1409.
- H2O + NADP + L-Glutamate ⇌ NADPH + NH3 + 2-Oxoglutarate + H+ in the cytosol. Glutamate Dehydrogenase 2 (EC 1.4.1.3, 1.4.1.4), encoded by rev:HUE57_11660 or mbj:KQ51_01037 or fva:FV113G1_09890 or phx:KGNDJEFE_01414 or cdc:CD196_1409.
- H2O + NAD + L-Glutamate ⇌ NADH + NH3 + 2-Oxoglutarate + H+ in the cytosol. L-Glutamate:NAD+ oxidoreductase (deaminating) (EC 1.4.1.2, 1.4.1.3, 1.4.1.4), encoded by cdf:CD630_01790.
- H2O + L-Glutamine → NH3 + L-Glutamate in the cytosol. GLUN (EC 3.5.1.2, 3.5.1.38, 6.3.5.4), encoded by hht:F506_08165 or cdf:CD630_35890 or haxi:HAALTHF_04080n or cdf:CD630_05580 or cdf:CD630_35880 or cdc:CD196_3383 or cdc:CD196_3382 or ctc:CTC_01706.
- L-Glutamine + D-fructose-6-phosphate ⇌ L-Glutamate + D-Glucosamine phosphate in the cytosol. Glucosamine--Fructose-6-Phosphate Aminotransferase (Isomerizing) (EC 2.6.1.16), encoded by tsi:TSIB_0417 or cdc:CD196_0132 or lsp:Bsph_1258.
- ATP + NH3 + L-Glutamate → ADP + Phosphate + L-Glutamine + H+ in the cytosol. Glutamate-Ammonia Ligase (EC 6.3.1.2), encoded by cdf:CD630_13430.
- H2O + ATP + L-Aspartate + L-Glutamine → PPi + AMP + L-Glutamate + 2 H+ + L-Asparagine in the cytosol. AS (EC 6.3.5.4), encoded by cdc:CD196_0376 or cdc:CD196_1555.
- L-Asparagine + H2O → NH3 + L-Aspartate in the cytosol. ASNN (EC 3.5.1.1, 3.5.1.38), encoded by hht:F506_08165 or lec:LGMK_02530 or cdc:CD196_2361 or oan:Oant_0630.
- H2O + O2 + L-Aspartate → Oxaloacetate + NH3 + H2O2 in the cytosol. L-ASPARTATE-OXIDASE-RXN (EC 1.4.3.16, 1.4.3.2), encoded by cdf:CD630_23710.
- L-Aspartate ⇌ D-Aspartate in the cytosol. Aspartate Racemase (EC 5.1.1.13), encoded by cdc:CD196_2111 or cdc:CD196_1898.
- L-Aspartate ⇌ NH3 + Fumarate in the cytosol. L-Aspartate ammonia-lyase (EC 3.5.1.38, 4.3.1.1), encoded by caby:Cabys_2095 or slr:L21SP2_1966.
- L-Argininosuccinate ⇌ L-Arginine + Fumarate in the cytosol. 2-(Nomega-L-arginino)succinate arginine-lyase (fumarate-forming) (EC 4.3.2.1), encoded by cdf:CD630_25000.
- Citrulline + ATP + L-Aspartate → PPi + AMP + 2 H+ + L-Argininosuccinate in the cytosol. ARGSS (EC 6.3.4.5), encoded by cdf:CD630_17850.
- L-Aspartate + H+ → CO2 + L-Alanine in the cytosol. L-Aspartate 4-Carboxy-Lyase (L-Alanine-Forming) (EC 4.1.1.12), encoded by cdc:CD196_2360.
- H2O + NAD + L-Alanine ⇌ NADH + NH3 + Pyruvate + H+ in the cytosol. L-Alanine:NAD+ oxidoreductase (deaminating) (EC 1.4.1.1), encoded by meq:MSWHS_0874.
- L-Alanine + Glyoxalate ⇌ Pyruvate + Glycine in the cytosol. Alanine--Glyoxylate Aminotransferase (EC 2.6.1.44), encoded by pcl:Pcal_1612 or cex:CSE_12940.
- ATP + NH3 + L-Aspartate → PPi + AMP + 2 H+ + L-Asparagine in the cytosol. L-Aspartate:ammonia ligase (AMP-forming) (EC 6.3.1.1, 6.3.5.4), encoded by cdf:CD630_26950.